One subsystem of Model Exported from COBRA Toolbox (turnbaughlab/2022_Elenta_metabolicReconstructions), a genome-scale metabolic model of an organism or community that the file does not name: 5 reactions and 22 genes.

1. D-Arabinonate hydro-lyase
   D-Arabinonate ⇌ 2-Dehydro-3-deoxy-D-xylonate + H2O  (cytoplasm)
   Genes: Eggerthella_lenta_ATCC25559.CDS.2086 or Eggerthella_lenta_ATCC25559.CDS.2086_CDS

2. L-arabinitol:NADP oxidoreductase
   L-arabinitol + NADP+ ⇌ L-arabinose + H+ + NADPH  (cytoplasm)
   Genes: Eggerthella_lenta_ATCC25559.CDS.105 or Eggerthella_lenta_ATCC25559.CDS.105_CDS

3. UDP galactose:undecaprenyl-phosphate galactose phosphotransferase
   Undecaprenyl phosphate + UDP-D-galactose(2-) ⇌ alpha-D-Galactosyl-diphosphoundecaprenol + UMP  (cytoplasm)
   Genes: Eggerthella_lenta_ATCC25559.CDS.2551_CDS or Eggerthella_lenta_ATCC25559.CDS.2495_CDS or Eggerthella_lenta_ATCC25559.CDS.2521_CDS or Eggerthella_lenta_ATCC25559.CDS.3235 or Eggerthella_lenta_ATCC25559.CDS.2390 or Eggerthella_lenta_ATCC25559.CDS.2495 or Eggerthella_lenta_ATCC25559.CDS.1700_CDS or Eggerthella_lenta_ATCC25559.CDS.1700 or Eggerthella_lenta_ATCC25559.CDS.2390_CDS or Eggerthella_lenta_ATCC25559.CDS.2521 or Eggerthella_lenta_ATCC25559.CDS.3235_CDS or Eggerthella_lenta_ATCC25559.CDS.2551

4. UDPglucoseNAD+ oxidoreductase
   H2O + 2 NAD+ + UDPglucose ⇌ 3 H+ + 2 NADH + UDP-D-glucuronate  (cytoplasm)
   Genes: Eggerthella_lenta_ATCC25559.CDS.3218_CDS or Eggerthella_lenta_ATCC25559.CDS.2392_CDS or Eggerthella_lenta_ATCC25559.CDS.2392 or Eggerthella_lenta_ATCC25559.CDS.3218

5. xylose isomerase, EC 5.3.1.5
   aldehydo-D-xylose ⇌ D-xylulose  (cytoplasm)
   Genes: Eggerthella_lenta_ATCC25559.CDS.3266 or Eggerthella_lenta_ATCC25559.CDS.3266_CDS

Genes: Eggerthella_lenta_ATCC25559.CDS.2086, Eggerthella_lenta_ATCC25559.CDS.2086_CDS, Eggerthella_lenta_ATCC25559.CDS.105, Eggerthella_lenta_ATCC25559.CDS.105_CDS, Eggerthella_lenta_ATCC25559.CDS.2551_CDS, Eggerthella_lenta_ATCC25559.CDS.2495_CDS, Eggerthella_lenta_ATCC25559.CDS.2521_CDS, Eggerthella_lenta_ATCC25559.CDS.3235, Eggerthella_lenta_ATCC25559.CDS.2390, Eggerthella_lenta_ATCC25559.CDS.2495, Eggerthella_lenta_ATCC25559.CDS.1700_CDS, Eggerthella_lenta_ATCC25559.CDS.1700, Eggerthella_lenta_ATCC25559.CDS.2390_CDS, Eggerthella_lenta_ATCC25559.CDS.2521, Eggerthella_lenta_ATCC25559.CDS.3235_CDS, Eggerthella_lenta_ATCC25559.CDS.2551, Eggerthella_lenta_ATCC25559.CDS.3218_CDS, Eggerthella_lenta_ATCC25559.CDS.2392_CDS, Eggerthella_lenta_ATCC25559.CDS.2392, Eggerthella_lenta_ATCC25559.CDS.3218, Eggerthella_lenta_ATCC25559.CDS.3266, Eggerthella_lenta_ATCC25559.CDS.3266_CDS

Subsystem: Pentose and glucuronate interconversions